One subsystem of iBsu1147_modify-checkpoint (tibbdc/ecBSU1), a genome-scale metabolic model of Bacillus subtilis subsp. subtilis str. 168: 5 reactions and 10 genes.
The model file names no subsystems; reactions are grouped by the subsystem or pathway that their identifiers have in BiGG, VMH, KEGG or MetaCyc, so a group may be only a fragment of its pathway.

1. Glutamate synthase [NADPH] small chain (EC 1.4.1.13);Glutamate synthase [NADPH] large chain (EC 1.4.1.13)(BSU18450)
   2-Oxoglutarate + L-Glutamine + H+ + NADPH -> 2 L-Glutamate + NADP+  (cytosol)
   Genes: gltB [BSU18440] and gltA [BSU18450]

2. NAD-specific glutamate dehydrogenase (EC 1.4.1.2)
   L-Glutamate + H2O + NAD+ <-> 2-Oxoglutarate + H+ + NADH + NH3  (cytosol)
   Genes: gudB [BSU22960] or rocG [BSU37790]

3. Glutamine synthetase type I (EC 6.3.1.2)
   ATP + L-Glutamate + NH3 -> ADP + L-Glutamine + H+ + Orthophosphate  (cytosol)
   Genes: glnA [BSU17460]

4. Glutaminase (EC 3.5.1.2)
   L-Glutamine + H2O -> L-Glutamate + NH3  (cytosol)
   Genes: glsB [BSU14830] or glsA [BSU02430]

5. Aspartyl-tRNA(Asn) amidotransferase subunit C (EC 6.3.5.-)|Glutamyl-tRNA(Gln) amidotransferase subunit C (EC 6.3.5.-);Aspartyl-tRNA(Asn) amidotransferase subunit A (EC 6.3.5.-)|Glutamyl-tRNA(Gln) amidotransferase subunit A (EC 6.3.5.-)(BSU06680);Aspartyl-tRNA(Asn) amidotransferase subunit B (EC 6.3.5.-)|Glutamyl-tRNA(Gln) amidotransferase subunit B (EC 6.3.5.-)(BSU06690)
   ATP + L-Glutamine + L-Glutamyl-tRNA(Gln) + H2O -> ADP + Glutaminyl-tRNA + L-Glutamate + Orthophosphate  (cytosol)
   Genes: gatC [BSU06670] and gatA [BSU06680] and gatB [BSU06690]

Genes: gltB, gltA, gudB, rocG, glnA, glsB, glsA, gatC, gatA, gatB

Subsystem: Glutamate metabolism